A KEGG organism pathway
Organism: Komagataeibacter europaeus (Prokaryotes > Bacteria > Alphaproteobacteria > Komagataeibacter)
Genes are placed on KEGG's reference pathway by orthology. The organism may not use every step.
Only part of this genome's gene assignments is listed here. (part 1 of 2)

Reaction sequence 1
1. Cob(II)yrinate a,c diamide => Adenosyl cobyrinate a,c diamide. 2 ATP + 2 Cob(II)yrinate a,c diamide + [Reduced NADPH---hemoprotein reductase] <=> 2 Triphosphate + 2 Adenosyl cobyrinate a,c diamide + [Oxidized NADPH---hemoprotein reductase] (R12184, EC 2.5.1.17). Catalysed by cob(I)alamin adenosyltransferase: mmaB (S101446_01399); cob(I)alamin adenosyltransferase: cobA (S101446_01593).
2. Adenosyl cobyrinate a,c diamide => Adenosyl cobyrinate hexaamide. Adenosyl cobyrinate a,c diamide + 4 L-Glutamine + 4 ATP + 4 H2O <=> Adenosyl cobyrinate hexaamide + 4 L-Glutamate + 4 Orthophosphate + 4 ADP (R05225, EC 6.3.5.10). Catalysed by adenosylcobyric acid synthase: cobQ (S101446_01592).
3. Adenosyl cobyrinate hexaamide => Adenosyl cobinamide. ATP + Adenosyl cobyrinate hexaamide + (R)-1-Aminopropan-2-ol <=> ADP + Orthophosphate + Adenosyl cobinamide (R07302, EC 6.3.1.10). Catalysed by adenosylcobinamide-phosphate synthase: cbiB (S101446_01591).
4. Adenosyl cobinamide => Adenosyl cobinamide phosphate. Adenosyl cobinamide + ATP <=> Adenosyl cobinamide phosphate + ADP (R05221, EC 2.7.1.156). Catalysed by adenosylcobinamide kinase / adenosylcobinamide-phosphate guanylyltransferase: cobP (S101446_01594). Alternatively: Adenosyl cobinamide + GTP <=> Adenosyl cobinamide phosphate + GDP (R06558, EC 2.7.1.156). Catalysed by adenosylcobinamide kinase / adenosylcobinamide-phosphate guanylyltransferase: cobP.
  Alternative to steps 3-4: Adenosyl cobyrinate hexaamide => Adenosyl cobinamide phosphate. Adenosyl cobyrinate hexaamide + D-1-Aminopropan-2-ol O-phosphate + ATP <=> Adenosyl cobinamide phosphate + ADP + Orthophosphate (R06529, EC 6.3.1.10). Catalysed by adenosylcobinamide-phosphate synthase: cbiB.
5. Adenosyl cobinamide phosphate => Adenosine-GDP-cobinamide. Adenosyl cobinamide phosphate + GTP <=> Adenosine-GDP-cobinamide + Diphosphate (R05222, EC 2.7.7.62). Catalysed by adenosylcobinamide kinase / adenosylcobinamide-phosphate guanylyltransferase: cobP.
6. New starting compound: Dimethylbenzimidazole => N1-(5-Phospho-alpha-D-ribosyl)-5,6-dimethylbenzimidazole. Nicotinate D-ribonucleotide + Dimethylbenzimidazole <=> Nicotinate + N1-(5-Phospho-alpha-D-ribosyl)-5,6-dimethylbenzimidazole + H+ (R04148, EC 2.4.2.21). Catalysed by nicotinate-nucleotide--dimethylbenzimidazole phosphoribosyltransferase: cobU (S101446_01595).
7. N1-(5-Phospho-alpha-D-ribosyl)-5,6-dimethylbenzimidazole => alpha-Ribazole. N1-(5-Phospho-alpha-D-ribosyl)-5,6-dimethylbenzimidazole + H2O <=> alpha-Ribazole + Orthophosphate (R04594, EC 3.1.3.73). Catalysed by alpha-ribazole phosphatase: cobC (S101446_01597), S101446_02371.
8. Adenosine-GDP-cobinamide + alpha-Ribazole => Cobamide coenzyme. Cobamide coenzyme + GMP <=> Adenosine-GDP-cobinamide + alpha-Ribazole (R05223, EC 2.7.8.26). Catalysed by adenosylcobinamide-GDP ribazoletransferase: S101446_01596.

Reaction sequence 2
1. Malonyl-[acyl-carrier protein] => Malonyl-[acp] methyl ester. S-Adenosyl-L-methionine + Malonyl-[acyl-carrier protein] <=> S-Adenosyl-L-homocysteine + Malonyl-[acp] methyl ester (R09543, EC 2.1.1.197). Catalysed by malonyl-CoA O-methyltransferase: bioD (S101446_00969).
2. Malonyl-[acp] methyl ester => 3-Ketoglutaryl-[acp] methyl ester. Malonyl-[acp] methyl ester + Malonyl-[acyl-carrier protein] <=> 3-Ketoglutaryl-[acp] methyl ester + CO2 + Acyl-carrier protein (R10115, EC 2.3.1.179). Catalysed by 3-oxoacyl-[acyl-carrier-protein] synthase II: fabF (S101446_00042).
3. 3-Ketoglutaryl-[acp] methyl ester => 3-Hydroxyglutaryl-[acp] methyl ester. 3-Ketoglutaryl-[acp] methyl ester + NADPH + H+ <=> 3-Hydroxyglutaryl-[acp] methyl ester + NADP+ (R10116, EC 1.1.1.100). Catalysed by 3-oxoacyl-[acyl-carrier protein] reductase: fabG (S101446_00040), S101446_01037.
4. 3-Hydroxyglutaryl-[acp] methyl ester => Enoylglutaryl-[acp] methyl ester. 3-Hydroxyglutaryl-[acp] methyl ester <=> Enoylglutaryl-[acp] methyl ester + H2O (R10117, EC 4.2.1.59). Catalysed by 3-hydroxyacyl-[acyl-carrier-protein] dehydratase: fabZ (S101446_02919).
5. Enoylglutaryl-[acp] methyl ester => Glutaryl-[acp] methyl ester. Enoylglutaryl-[acp] methyl ester + NADPH + H+ <=> Glutaryl-[acp] methyl ester + NADP+ (R10118, EC 1.3.1.10). Catalysed by enoyl-[acyl-carrier protein] reductase I: fabI (S101446_01001).
6. Glutaryl-[acp] methyl ester => 3-Ketopimeloyl-[acp] methyl ester. Glutaryl-[acp] methyl ester + Malonyl-[acyl-carrier protein] <=> 3-Ketopimeloyl-[acp] methyl ester + CO2 + Acyl-carrier protein (R10119, EC 2.3.1.179). Catalysed by 3-oxoacyl-[acyl-carrier-protein] synthase II: fabF.
7. 3-Ketopimeloyl-[acp] methyl ester => 3-Hydroxypimeloyl-[acp] methyl ester. 3-Ketopimeloyl-[acp] methyl ester + NADPH + H+ <=> 3-Hydroxypimeloyl-[acp] methyl ester + NADP+ (R10120, EC 1.1.1.100). Catalysed by 3-oxoacyl-[acyl-carrier protein] reductase: fabG, S101446_01037.
8. 3-Hydroxypimeloyl-[acp] methyl ester => Enoylpimeloyl-[acp] methyl ester. 3-Hydroxypimeloyl-[acp] methyl ester <=> Enoylpimeloyl-[acp] methyl ester + H2O (R10121, EC 4.2.1.59). Catalysed by 3-hydroxyacyl-[acyl-carrier-protein] dehydratase: fabZ.
9. Enoylpimeloyl-[acp] methyl ester => Pimeloyl-[acyl-carrier protein] methyl ester. Enoylpimeloyl-[acp] methyl ester + NADPH + H+ <=> Pimeloyl-[acyl-carrier protein] methyl ester + NADP+ (R10122, EC 1.3.1.10). Catalysed by enoyl-[acyl-carrier protein] reductase I: fabI.
10. Pimeloyl-[acyl-carrier protein] methyl ester => Pimeloyl-[acyl-carrier protein]. Pimeloyl-[acyl-carrier protein] methyl ester + H2O <=> Pimeloyl-[acyl-carrier protein] + Methanol (R09725, EC 3.1.1.85). Catalysed by pimeloyl-[acyl-carrier protein] methyl ester esterase: bioH (S101446_00968).

Reaction sequence 3
1. UMP <=> UDP. ATP + UMP <=> ADP + UDP (R00158, EC 2.7.4.22). Catalysed by uridylate kinase: pyrH (S101446_02910).
2. UDP <=> UTP. ATP + UDP <=> ADP + UTP (R00156, EC 2.7.4.6). Catalysed by nucleoside-diphosphate kinase: S101446_03015.
3. UTP => CTP. ATP + UTP + Ammonia <=> ADP + Orthophosphate + CTP (R00571, EC 6.3.4.2). Catalysed by CTP synthase: pyrG (S101446_01160). Alternatively: ATP + UTP + L-Glutamine + H2O <=> ADP + Orthophosphate + CTP + L-Glutamate (R00573, EC 6.3.4.2). Catalysed by CTP synthase: pyrG.
4. CTP <=> CDP. ATP + CDP <=> ADP + CTP (R00570, EC 2.7.4.6). Catalysed by nucleoside-diphosphate kinase: S101446_03015.

Reaction sequence 4
1. L-Aspartate => Iminoaspartate. L-Aspartate + Oxygen <=> Iminoaspartate + Hydrogen peroxide (R00481, EC 1.4.3.16). Catalysed by L-aspartate oxidase: nadB (S101446_00348).
2. Iminoaspartate => Quinolinate. Quinolinate + 2 H2O + Orthophosphate <=> Iminoaspartate + Glycerone phosphate (R04292, EC 2.5.1.72). Catalysed by quinolinate synthase: nadA (S101446_00347).
3. Quinolinate => Nicotinate D-ribonucleotide. Nicotinate D-ribonucleotide + Diphosphate + CO2 <=> Quinolinate + 5-Phospho-alpha-D-ribose 1-diphosphate (R03348, EC 2.4.2.19). Catalysed by nicotinate-nucleotide pyrophosphorylase (carboxylating): nadC (S101446_00349).
4. Nicotinate D-ribonucleotide => Deamino-NAD+. ATP + Nicotinate D-ribonucleotide <=> Diphosphate + Deamino-NAD+ (R03005, EC 2.7.7.18). Catalysed by nicotinate-nucleotide adenylyltransferase: nadD (S101446_02665).
5. Deamino-NAD+ => NAD+. ATP + Deamino-NAD+ + L-Glutamine + H2O <=> AMP + Diphosphate + NAD+ + L-Glutamate (R00257, EC 6.3.5.1). Catalysed by NAD+ synthase (glutamine-hydrolysing): qns1 (S101446_02637).

Reaction sequence 5
1. Pantothenate => D-4'-Phosphopantothenate. ATP + Pantothenate <=> ADP + D-4'-Phosphopantothenate (R03018, EC 2.7.1.33). Catalysed by type I pantothenate kinase: coaA (S101446_02804).
2. D-4'-Phosphopantothenate => (R)-4'-Phosphopantothenoyl-L-cysteine. CTP + D-4'-Phosphopantothenate + L-Cysteine <=> CMP + Diphosphate + (R)-4'-Phosphopantothenoyl-L-cysteine (R04231, EC 6.3.2.5). Catalysed by phosphopantothenoylcysteine decarboxylase / phosphopantothenate---cysteine ligase: S101446_03184.
3. (R)-4'-Phosphopantothenoyl-L-cysteine => Pantetheine 4'-phosphate. (R)-4'-Phosphopantothenoyl-L-cysteine <=> Pantetheine 4'-phosphate + CO2 (R03269, EC 4.1.1.36). Catalysed by phosphopantothenoylcysteine decarboxylase / phosphopantothenate---cysteine ligase: S101446_03184.
4. Pantetheine 4'-phosphate => Dephospho-CoA. ATP + Pantetheine 4'-phosphate <=> Diphosphate + Dephospho-CoA (R03035, EC 2.7.7.3). Catalysed by pantetheine-phosphate adenylyltransferase: coaD (S101446_02774).
5. Dephospho-CoA => CoA. ATP + Dephospho-CoA <=> ADP + CoA (R00130, EC 2.7.1.24). Catalysed by dephospho-CoA kinase: coaE (S101446_00020).

Reaction sequence 6
1. Pimeloyl-[acyl-carrier protein] => 8-Amino-7-oxononanoate. Pimeloyl-[acyl-carrier protein] + L-Alanine <=> 8-Amino-7-oxononanoate + Acyl-carrier protein + CO2 (R10124, EC 2.3.1.47). Catalysed by 8-amino-7-oxononanoate synthase: S101446_00967.
2. New starting compound: Pimeloyl-CoA => 8-Amino-7-oxononanoate. Pimeloyl-CoA + L-Alanine <=> 8-Amino-7-oxononanoate + CoA + CO2 (R03210, EC 2.3.1.47). Catalysed by 8-amino-7-oxononanoate synthase: S101446_00967.
3. 8-Amino-7-oxononanoate => 7,8-Diaminononanoate. S-Adenosyl-L-methionine + 8-Amino-7-oxononanoate <=> S-Adenosyl-4-methylthio-2-oxobutanoate + 7,8-Diaminononanoate (R03231, EC 2.6.1.62). Catalysed by adenosylmethionine---8-amino-7-oxononanoate aminotransferase: bioA (S101446_00966).
4. 7,8-Diaminononanoate => Dethiobiotin. ATP + 7,8-Diaminononanoate + CO2 <=> ADP + Orthophosphate + Dethiobiotin (R03182, EC 6.3.3.3). Catalysed by dethiobiotin synthetase: bioD.
5. Dethiobiotin => Biotin. Dethiobiotin + Sulfur donor + 2 S-Adenosyl-L-methionine + 2 e- + 2 H+ <=> Biotin + 2 L-Methionine + 2 5'-Deoxyadenosine (R01078, EC 2.8.1.6). Catalysed by biotin synthase: bioB (S101446_00031).

Reaction sequence 7
1. GTP => (8S)-3',8-Cyclo-7,8-dihydroguanosine 5'-triphosphate. GTP + S-Adenosyl-L-methionine + Reduced acceptor <=> (8S)-3',8-Cyclo-7,8-dihydroguanosine 5'-triphosphate + 5'-Deoxyadenosine + L-Methionine + Acceptor (R09394, EC 4.1.99.22). Catalysed by GTP 3',8-cyclase: moaA (S101446_00948).
2. (8S)-3',8-Cyclo-7,8-dihydroguanosine 5'-triphosphate => Precursor Z. (8S)-3',8-Cyclo-7,8-dihydroguanosine 5'-triphosphate + H2O <=> Precursor Z + Diphosphate (R11372, EC 4.6.1.17). Catalysed by cyclic pyranopterin monophosphate synthase: moaC (S101446_01152).
3. Precursor Z => Molybdopterin. Precursor Z + 2 Thiocarboxy-[sulfur-carrier protein] <=> Molybdopterin + 2 Sulfur-carrier protein (R09395, EC 2.8.1.12). Catalysed by molybdopterin synthase catalytic subunit: moaE (S101446_01082).
4. Molybdopterin => Adenylated molybdopterin. ATP + Molybdopterin <=> Diphosphate + Adenylated molybdopterin (R09726, EC 2.7.7.75). Catalysed by molybdopterin adenylyltransferase: S101446_01942.
5. Adenylated molybdopterin => Molybdoenzyme molybdenum cofactor. Adenylated molybdopterin + Molybdate <=> Molybdoenzyme molybdenum cofactor + AMP + H2O (R09735, EC 2.10.1.1). Catalysed by molybdopterin molybdotransferase: moeA (S101446_00602), S101446_00971.

Reaction sequence 8
1. IMP => N6-(1,2-Dicarboxyethyl)-AMP. GTP + IMP + L-Aspartate <=> GDP + Orthophosphate + N6-(1,2-Dicarboxyethyl)-AMP (R01135, EC 6.3.4.4). Catalysed by adenylosuccinate synthase: purA (S101446_02832).
2. N6-(1,2-Dicarboxyethyl)-AMP => AMP. N6-(1,2-Dicarboxyethyl)-AMP <=> Fumarate + AMP (R01083, EC 4.3.2.2). Catalysed by adenylosuccinate lyase: purB (S101446_01140).
3. AMP => ADP. ATP + AMP <=> 2 ADP (R00127, EC 2.7.4.3). Catalysed by adenylate kinase: S101446_01503.
4. ADP => ATP. ATP + NDP <=> ADP + Nucleoside triphosphate (R00331, EC 2.7.4.6). Catalysed by nucleoside-diphosphate kinase: S101446_03015.

Reaction sequence 9
1. Octanoyl-[acp] => [Lipoyl-carrier protein E2]-N6-octanoyl-L-lysine. Octanoyl-[acp] + Lipoyl-carrier protein E2 <=> [Lipoyl-carrier protein E2]-N6-octanoyl-L-lysine + Acyl-carrier protein (R12427, EC 2.3.1.181). Catalysed by lipoyl(octanoyl) transferase: lipB (S101446_00943).
2. [Lipoyl-carrier protein E2]-N6-octanoyl-L-lysine => Enzyme N6-(dihydrolipoyl)lysine. [Lipoyl-carrier protein E2]-N6-octanoyl-L-lysine + [Fe-S] cluster scaffold protein carrying a [4Fe-4S]2+ cluster + 2 S-Adenosyl-L-methionine + 2 Reduced [2Fe-2S] ferredoxin + 8 H+ <=> Enzyme N6-(dihydrolipoyl)lysine + [Fe-S] cluster scaffold protein + 2 Hydrogen sulfide + 4 Fe2+ + 2 L-Methionine + 2 5'-Deoxyadenosine + 2 Oxidized [2Fe-2S] ferredoxin (R12423, EC 2.8.1.8). Catalysed by lipoyl synthase: lipA (S101446_01147).
3. From the substrate of step 1: Octanoyl-[acp] => [Glycine cleavage system H]-N6-octanoyl-L-lysine. Octanoyl-[acp] + Glycine cleavage system H <=> [Glycine cleavage system H]-N6-octanoyl-L-lysine + Acyl-carrier protein (R12428, EC 2.3.1.181). Catalysed by lipoyl(octanoyl) transferase: lipB.
4. [Glycine cleavage system H]-N6-octanoyl-L-lysine => Dihydrolipoylprotein. [Glycine cleavage system H]-N6-octanoyl-L-lysine + [Fe-S] cluster scaffold protein carrying a [4Fe-4S]2+ cluster + 2 S-Adenosyl-L-methionine + 2 Reduced [2Fe-2S] ferredoxin + 8 H+ <=> Dihydrolipoylprotein + [Fe-S] cluster scaffold protein + 2 Hydrogen sulfide + 4 Fe2+ + 2 L-Methionine + 2 5'-Deoxyadenosine + 2 Oxidized [2Fe-2S] ferredoxin (R12424, EC 2.8.1.8). Catalysed by lipoyl synthase: lipA.

Reaction sequence 10
1. L-Glutamate => gamma-L-Glutamyl-L-cysteine. ATP + L-Glutamate + L-Cysteine <=> ADP + Orthophosphate + gamma-L-Glutamyl-L-cysteine (R00894, EC 6.3.2.2). Catalysed by glutamate---cysteine ligase: gshA (S101446_01018).
2. gamma-L-Glutamyl-L-cysteine => Glutathione. ATP + gamma-L-Glutamyl-L-cysteine + Glycine <=> ADP + Orthophosphate + Glutathione (R00497, EC 6.3.2.3). Catalysed by glutathione synthase: gshB (S101446_02952).

Reaction sequence 11 (genes listed for only part of it)
1. Uroporphyrinogen III => Precorrin 2. 2 S-Adenosyl-L-methionine + Uroporphyrinogen III <=> 2 S-Adenosyl-L-homocysteine + Precorrin 2 (R03194, EC 2.1.1.107). Catalysed by uroporphyrin-III C-methyltransferase / precorrin-2 dehydrogenase / sirohydrochlorin ferrochelatase: cysG (S101446_02066).
2. Precorrin 2 => Sirohydrochlorin. Precorrin 2 + NAD+ <=> Sirohydrochlorin + NADH + H+ (R03947, EC 1.3.1.76). Catalysed by uroporphyrin-III C-methyltransferase / precorrin-2 dehydrogenase / sirohydrochlorin ferrochelatase: cysG.
3. Sirohydrochlorin => Cobalt-sirohydrochlorin. Reaction R05807.
4. Cobalt-sirohydrochlorin => Cobalt-factor III. Cobalt-sirohydrochlorin + S-Adenosyl-L-methionine <=> Cobalt-factor III + S-Adenosyl-L-homocysteine (R05808, EC 2.1.1.151). Catalysed by precorrin-2/cobalt-factor-2 C20-methyltransferase: S101446_02475.
5. Cobalt-factor III => Cobalt-precorrin 4. S-Adenosyl-L-methionine + Cobalt-factor III + Reduced acceptor <=> S-Adenosyl-L-homocysteine + Cobalt-precorrin 4 + Acceptor (R11580, EC 2.1.1.272). Catalysed by precorrin-3B C17-methyltransferase / cobalt-factor III methyltransferase: S101446_02474.
6. Cobalt-precorrin 4 => Cobalt-precorrin 5A. Cobalt-precorrin 4 + S-Adenosyl-L-methionine <=> Cobalt-precorrin 5A + S-Adenosyl-L-homocysteine (R05810, EC 2.1.1.271). Catalysed by precorrin-4/cobalt-precorrin-4 C11-methyltransferase: cobM (S101446_02470).
7. Cobalt-precorrin 5A => Cobalt-precorrin 5B. Cobalt-precorrin 5A + H2O <=> Cobalt-precorrin 5B + Acetaldehyde (R07772, EC 3.7.1.12). Catalysed by cobalt-precorrin 5A hydrolase: cbiG (S101446_02471).
8. Cobalt-precorrin 5B => Cobalt-precorrin 6. Cobalt-precorrin 5B + S-Adenosyl-L-methionine <=> Cobalt-precorrin 6 + S-Adenosyl-L-homocysteine (R07773, EC 2.1.1.195). Catalysed by cobalt-precorrin-5B (C1)-methyltransferase: cbiD (S101446_02469).
9. Cobalt-precorrin 6 => Cobalt-dihydro-precorrin 6. Cobalt-precorrin 6 + NADH + H+ <=> Cobalt-dihydro-precorrin 6 + NAD+ (R05812, EC 1.3.1.106). Catalysed by precorrin-6A/cobalt-precorrin-6A reductase: S101446_02473.
10. Cobalt-dihydro-precorrin 6 => Cobalt-precorrin 7. Cobalt-dihydro-precorrin 6 + S-Adenosyl-L-methionine <=> Cobalt-precorrin 7 + S-Adenosyl-L-homocysteine + CO2 (R07774, EC 2.1.1.196). Catalysed by precorrin-6B C5,15-methyltransferase / cobalt-precorrin-6B C5,C15-methyltransferase: cobL (S101446_02472).
11. Cobalt-precorrin 7 => Cobalt-precorrin 8. Cobalt-precorrin 7 + S-Adenosyl-L-methionine <=> Cobalt-precorrin 8 + S-Adenosyl-L-homocysteine (R07775, EC 2.1.1.289). Catalysed by precorrin-6B C5,15-methyltransferase / cobalt-precorrin-6B C5,C15-methyltransferase: cobL.
12. Cobalt-precorrin 8 <=> Cobyrinate (R05814, EC 5.4.99.60). Catalysed by precorrin-8X/cobalt-precorrin-8 methylmutase: S101446_02476.
13. Cobyrinate => Cob(II)yrinate a,c diamide. Cobyrinate + 2 L-Glutamine + 2 ATP + 2 H2O <=> Cob(II)yrinate a,c diamide + 2 L-Glutamate + 2 ADP + 2 Orthophosphate (R05815, EC 6.3.5.11). Catalysed by cobyrinic acid a,c-diamide synthase: S101446_02468.

Reaction sequence 12 (genes listed for only part of it)
1. Uroporphyrinogen III => Precorrin 2. Reaction R03194 (cysG), as in step 1 of reaction sequence 11.
2. Precorrin 2 => Precorrin 3A. S-Adenosyl-L-methionine + Precorrin 2 <=> S-Adenosyl-L-homocysteine + Precorrin 3A + H+ (R03948, EC 2.1.1.130). Catalysed by precorrin-2/cobalt-factor-2 C20-methyltransferase: S101446_02475.
3. Precorrin 3A => Precorrin 3B. Precorrin 3A + Oxygen + NADH + H+ <=> Precorrin 3B + NAD+ + H2O (R05217, EC 1.14.13.83). Catalysed by precorrin-3B synthase: cobG (S101446_02477).
4. Precorrin 3B => Precorrin 4. S-Adenosyl-L-methionine + Precorrin 3B <=> S-Adenosyl-L-homocysteine + Precorrin 4 (R05180, EC 2.1.1.131). Catalysed by precorrin-3B C17-methyltransferase / cobalt-factor III methyltransferase: S101446_02474.
5. Precorrin 4 => Precorrin 5. S-Adenosyl-L-methionine + Precorrin 4 <=> S-Adenosyl-L-homocysteine + Precorrin 5 (R05181, EC 2.1.1.133). Catalysed by precorrin-4/cobalt-precorrin-4 C11-methyltransferase: cobM.
6. Precorrin 5 => Precorrin 6X. Reaction R05219.
7. Precorrin 6X => Precorrin 6Y. Precorrin 6Y + NADP+ <=> Precorrin 6X + NADPH + H+ (R05150, EC 1.3.1.54). Catalysed by precorrin-6A/cobalt-precorrin-6A reductase: S101446_02473.
8. Precorrin 6Y => Precorrin 8X. 2 S-Adenosyl-L-methionine + Precorrin 6Y <=> 2 S-Adenosyl-L-homocysteine + Precorrin 8X + CO2 (R05149, EC 2.1.1.132). Catalysed by precorrin-6B C5,15-methyltransferase / cobalt-precorrin-6B C5,C15-methyltransferase: cobL.
9. Precorrin 8X <=> Hydrogenobyrinate (R05177, EC 5.4.99.61). Catalysed by precorrin-8X/cobalt-precorrin-8 methylmutase: S101446_02476.
10. Hydrogenobyrinate => Hydrogenobyrinate a,c diamide. Hydrogenobyrinate + 2 L-Glutamine + 2 ATP + 2 H2O <=> Hydrogenobyrinate a,c diamide + 2 Orthophosphate + 2 L-Glutamate + 2 ADP (R05224, EC 6.3.5.9). Catalysed by cobyrinic acid a,c-diamide synthase: S101446_02468.
11. Hydrogenobyrinate a,c diamide => Cob(II)yrinate a,c diamide. Hydrogenobyrinate a,c diamide + Cobalt ion + ATP + H2O <=> Cob(II)yrinate a,c diamide + Orthophosphate + ADP + H+ (R05227, EC 6.6.1.2). Catalysed by cobaltochelatase CobN: cobN (S101446_02478); cobaltochelatase CobS: cobS (S101446_00939); cobaltochelatase CobT: cobT (S101446_00938).

Reaction sequence 13 (genes listed for only part of it)
1. GTP => 2,5-Diamino-6-(5-phospho-D-ribosylamino)pyrimidin-4(3H)-one. GTP + 4 H2O <=> Formate + 2,5-Diamino-6-(5-phospho-D-ribosylamino)pyrimidin-4(3H)-one + 2 Orthophosphate (R00425, EC 3.5.4.25). Catalysed by 3,4-dihydroxy 2-butanone 4-phosphate synthase / GTP cyclohydrolase II: S101446_02268.
2. 2,5-Diamino-6-(5-phospho-D-ribosylamino)pyrimidin-4(3H)-one => 5-Amino-6-(5'-phosphoribosylamino)uracil. 2,5-Diamino-6-(5-phospho-D-ribosylamino)pyrimidin-4(3H)-one + H2O <=> 5-Amino-6-(5'-phosphoribosylamino)uracil + Ammonia (R03459, EC 3.5.4.26). Catalysed by diaminohydroxyphosphoribosylaminopyrimidine deaminase / 5-amino-6-(5-phosphoribosylamino)uracil reductase: ribD (S101446_02266).
3. 5-Amino-6-(5'-phosphoribosylamino)uracil => 5-Amino-6-(5'-phospho-D-ribitylamino)uracil. 5-Amino-6-(5'-phospho-D-ribitylamino)uracil + NADP+ <=> 5-Amino-6-(5'-phosphoribosylamino)uracil + NADPH + H+ (R03458, EC 1.1.1.193). Catalysed by diaminohydroxyphosphoribosylaminopyrimidine deaminase / 5-amino-6-(5-phosphoribosylamino)uracil reductase: ribD.
4. 5-Amino-6-(5'-phospho-D-ribitylamino)uracil => 5-Amino-6-(1-D-ribitylamino)uracil. Reaction R07280.
5. New starting compound: D-Ribulose 5-phosphate => L-3,4-Dihydroxybutan-2-one 4-phosphate. D-Ribulose 5-phosphate <=> L-3,4-Dihydroxybutan-2-one 4-phosphate + Formate (R07281, EC 4.1.99.12). Catalysed by 3,4-dihydroxy 2-butanone 4-phosphate synthase / GTP cyclohydrolase II: S101446_02268.

Name of this pathway: Biosynthesis of cofactors - Komagataeibacter europaeus
KEGG pathway keu01240
Class: Pathway map
